A KEGG organism pathway
Organism: Marinomonas sp. THO17 (Prokaryotes > Bacteria > other Gammaproteobacteria > Marinomonas)
The steps and any description are KEGG's general ones. This genome's genes are matched to them by orthology.
Only part of this genome's gene assignments is listed here.

Interactions and regulation (reference wiring, genes placed by orthology)
lpxA activates KDO2-lipid A.

Genes
lpxA (THO17_32060): (GenBank) acyl-ACP--UDP-N-acetylglucosamine O-acyltransferase [K00677; EC 2.3.1.129]
THO17_07790: N-acetylmuramoyl-L-alanine amidase [K01448; EC 3.5.1.28]
dsbA (THO17_18170): protein dithiol oxidoreductase (disulfide-forming) [K03673; EC 1.8.4.15]
ppiA (THO17_14360): peptidyl-prolyl cis-trans isomerase A (cyclophilin A) [K03767; EC 5.2.1.8]
mucD (THO17_30850): serine protease Do [K04771; EC 3.4.21.107]
cpxA (THO17_35520): two-component system, OmpR family, sensor histidine kinase CpxA [K07640; EC 2.7.13.3]
vpoC (THO17_10490): outer membrane protein [K12340]

Name of this pathway: Cationic antimicrobial peptide (CAMP) resistance - Marinomonas sp. THO17
KEGG pathway math01503
Class: Human Diseases > Drug resistance: antimicrobial
